One subsystem of iCHO3K_cho_generic (LewisLabUCSD/iCHO3K), a genome-scale metabolic model of an organism or community that the file does not name: 1908 reactions and 1055 genes (part 2 of 11).

- H+ + NADPH + (2Z,4Z,7Z,10Z,13Z,16Z)-docosahexaenoyl-CoA <-> NADP+ + (3Z,7Z,10Z,13Z,16Z)-docosapentaenoyl-CoA in the mitochondrion. 2,4 Dienoyl-CoA reductase (n-3,C22:5), encoded by 100753128.
- h2o + CoA + NAD+ + FAD + adrenyl coenzyme a -> acetyl-coa + H+ + NADH + FADH2 + c20:4-coa in the mitochondrion. Beta oxidation of long chain fatty acid, encoded by 100767527 and 100757947 and 100758239.
- 10 h2o + 10 CoA + 10 NAD+ + 6 FAD + adrenyl coenzyme a -> 11 acetyl-coa + 10 H+ + 10 NADH + 6 FADH2 in the mitochondrion. Enoyl Coenzyme A Hydratase, encoded by 100757689 or 100767527 or 100759026 or 100763159 or 100754654 or 100758239 or 100765829 or 100770943.
- CoA + octadecenoyl carnitine (hypothetical, position of double bond unknown) <-> l-carnitine + octadecenoyl coenzyme a in the mitochondrion. Transport of Octadecenoyl Coenzyme A into Mitochondrial Matrix, encoded by 100766757.
- 2 H+ + l-carnitine + hexadec-2-enoyl-CoA <-> CoA + L-Palmitoylcarnitine in the mitochondrion. Palmitoyl Coenzyme A:L-Carnitine O-Palmitoyltransferase, encoded by 100762166 or 100766757.
- CoA + L-Palmitoylcarnitine -> l-carnitine + palmitoyl-coa (n-c16:0coa) in the mitochondrion. Palmitoyl-CoA:L-carnitine O-palmitoyltransferase Fatty acid metabolism EC:2.3.1.21, encoded by 100762166 and 100766757.
- propanoyl-coa [cytosol] + l-carnitine [mitochondrion] -> propanoyl-coa [mitochondrion] + l-carnitine [cytosol]. Active transport, no gene assigned.
- arachidyl coenzyme a + l-carnitine <-> CoA + arachidyl carnitine in the cytosol. carnitine transferase, encoded by 100767138 or 100770034 or 100762166.
- arachidyl carnitine [cytosol] -> arachidyl carnitine [mitochondrion]. transport into the mitochondria (carnitine), encoded by 100765000.
- CoA + arachidyl carnitine -> l-carnitine + arachidyl coenzyme a in the mitochondrion. carnitine transferase, encoded by 100766757.
- h2o + CoA + NAD+ + FAD + arachidyl coenzyme a -> acetyl-coa + H+ + NADH + FADH2 + stearoyl-coa (n-c18:0coa) in the mitochondrion. Beta oxidation of long chain fatty acid, encoded by 100763159 or 100759026 or (100767527 and 100757947 and 100758239 and 100753128 and 100774222) or 100773350 or 100763456.
- h2o + CoA + NAD+ + FAD + stearoyl-coa (n-c18:0coa) -> acetyl-coa + H+ + NADH + FADH2 + palmitoyl-coa (n-c16:0coa) in the mitochondrion. Beta oxidation of long chain fatty acid, encoded by 100759026 and (100754654 or 100761491 or 100757947) and (100765829 or 100758239).
- h2o + palmitoyl-coa (n-c16:0coa) -> CoA + H+ + hexadecanoate (n-c16:0) in the mitochondrion. mitochondrial acyl-CoA thioesterase (C16:0), encoded by 100755154 or 100761882 or 100758652 or 100769809 or 100769525 or 100752371.
- h2o + FAD + palmitoyl-coa (n-c16:0coa) -> FADH2 + 3-hydroxyhexadecanoylcoa in the mitochondrion. Fatty Acid Beta Oxidation (C16->C16Oh), Mitochondrial, encoded by 100767527 and 100757947.
- NAD+ + 3-hydroxyhexadecanoylcoa -> H+ + NADH + 3-oxohexadecanoyl-coa in the mitochondrion. (S)-3-Hydroxyhexadecanoyl-CoA:NAD+ oxidoreductase Fatty acid elongation in mitochondria / Fatty acid metabolism EC:1.1.1.211 EC:1.1.1.35, encoded by 100757947 or 100754698 or 100761491.
- CoA + 3-oxohexadecanoyl-coa -> acetyl-coa + tetradecanoyl-coa (n-c14:0coa) in the mitochondrion. myristoyl-CoA:acetylCoA C-myristoyltransferase Fatty acid elongation in mitochondria / Fatty acid metabolism EC:2.3.1.16, encoded by 100758239 or 100757558.
- FAD + tetradecanoyl-coa (n-c14:0coa) -> FADH2 + (2e)-tetradecenoyl coenzyme a in the mitochondrion. acyl-CoA dehydrogenase (n-C14:0), encoded by 100763159 or 100759026 or 100767527 or 100770943.
- h2o + (2e)-tetradecenoyl coenzyme a <-> (s)-3-hydroxytetradecanoyl-coa in the mitochondrion. 3-hydroxyacyl-CoA dehydratase (n-C14:0), encoded by 100757947 or 100754654 or 100754698.
- NAD+ + (s)-3-hydroxytetradecanoyl-coa -> H+ + NADH + 3-oxotetradecanoyl-coa in the mitochondrion. 3-hydroxyacyl-CoA dehydrogenase (n-C14:0), encoded by 100757947 or 100754698 or 100761491 or 100757689 or 100758239.
- CoA + 3-oxotetradecanoyl-coa -> acetyl-coa + dodecanoyl-coa (n-c12:0coa) in the mitochondrion. acetyl-CoA C-acyltransferase (n-C14:0), encoded by 100765829 or 100758239 or 100757558.
- h2o + dodecanoyl-coa (n-c12:0coa) -> CoA + H+ + dodecanoate (n-c12:0) in the mitochondrion. mitochondrial acyl-CoA thioesterase (C12:0), encoded by 100755154 or 100761882 or 100758652 or 100769809.
- FAD + dodecanoyl-coa (n-c12:0coa) -> FADH2 + trans-dodec-2-enoyl-coa in the mitochondrion. acyl-CoA dehydrogenase (n-C12:0), encoded by 100763159 or 100759026 or 100767527.
- h2o + trans-dodec-2-enoyl-coa <-> (s)-3-hydroxydodecanoyl-coa in the mitochondrion. 3-hydroxyacyl-CoA dehydratase (n-C12:0), encoded by 100757947.
- NAD+ + (s)-3-hydroxydodecanoyl-coa -> H+ + NADH + 3-oxododecanoyl-coa in the mitochondrion. 3-hydroxyacyl-CoA dehydrogenase (n-C12:0), encoded by 100757947 or 100754698 or 100761491 or 100757689 or 100758239.
- CoA + 3-oxododecanoyl-coa -> acetyl-coa + decanoyl-coa (n-c10:0coa) in the mitochondrion. acetyl-CoA C-acyltransferase (n-C12:0), encoded by 100765829 or 100758239.
- h2o + decanoyl-coa (n-c10:0coa) -> CoA + H+ + decanoate (n-c10:0) in the mitochondrion. mitochondrial acyl-CoA thioesterase (C10:0), encoded by 100755154 or 100769809 or 100758652.
- CoA + atp c10h12n5o13p3 + decanoate (n-c10:0) -> amp c10h12n5o7p + diphosphate + decanoyl-coa (n-c10:0coa) in the mitochondrion. fatty-acid--CoA ligase (n-C10:0), mitochondrial, encoded by 100767739 or 100755056 or 100751305 or 100767354 or 100755162.
- FAD + decanoyl-coa (n-c10:0coa) -> FADH2 + trans-dec-2-enoyl-coa in the mitochondrion. acyl-CoA dehydrogenase (n-C10:0), encoded by 100763159 or 100759026 or 100767527.
- ubiquinone-10 + decanoyl-coa (n-c10:0coa) -> ubiquinol-10 + trans-dec-2-enoyl-coa in the mitochondrion. Acyl-CoA Oxidase, no gene assigned.
- trans-dodec-2-enoyl-coa <-> 3Z-dodecenoyl-CoA in the mitochondrion. dodecenoyl-Coenzyme A delta isomerase, encoded by 100774222 or 100773350 or 100763456.
- h2o + CoA + NAD+ + 3Z-dodecenoyl-CoA -> acetyl-coa + H+ + NADH + decanoyl-coa (n-c10:0coa) in the mitochondrion. Beta oxidation fatty acid, encoded by (100774222 or 100773350 or 100763456) and 100757947 and 100758239.
- trans-dodec-2-enoyl-coa <-> (5z)-dodecenoyl-coa in the mitochondrion. Dodecenoyl Coenzyme A Isomerase, encoded by 100768055 or 100774222 or 100763456.
- FADH2 + (5z)-dodecenoyl-coa <-> FAD + trans,cis-dodeca-2,5-dienoyl coenzyme a in the mitochondrion. acyl-CoA dehydrogenase (n-5,C12:1), encoded by 100759026 or 100767527 or 100770943.
- FADH2 + trans,cis-dodeca-2,5-dienoyl coenzyme a <-> FAD + (5z)-dodecenoyl-coa in the mitochondrion. RE2915M, encoded by 100763159 or 100759026 or 100766828 or 100763073.
- h2o + CoA + NAD+ + FAD + (5z)-dodecenoyl-coa -> acetyl-coa + H+ + NADH + FADH2 + trans-3-decenoyl-CoA in the mitochondrion. Fatty Acid Beta Oxidation (C12:1->C10:1), Mitochondrial, encoded by 100763159 and 100754654 and 100761491 and 100765829.
- h2o + trans,cis-dodeca-2,5-dienoyl coenzyme a <-> 3(s)-3-hydroxydodecen-(5z)-oyl coenzyme a in the mitochondrion. Enoyl Coenzyme A Hydratase, encoded by 100754654 or 100757947 or 100754698.
- NAD+ + 3(s)-3-hydroxydodecen-(5z)-oyl coenzyme a <-> H+ + NADH + 3-oxolaur-cis-5-enoyl-coa in the mitochondrion. 3-Hydroxyacyl Coenzyme A Dehydrogenase, encoded by 100757947 or 100754698 or 100761491 or 100757689 or 100758239.
- CoA + 3-oxolaur-cis-5-enoyl-coa -> acetyl-coa + 3Z-dodecenoyl-CoA in the mitochondrion. Long-Chain-Acyl Coenzyme A Dehydrogenase, encoded by (100765829 and 100758239) or (100758239 and 100754813).
- NADP+ + dodecanoyl-coa (n-c12:0coa) <-> H+ + NADPH + trans-dodec-2-enoyl-coa in the mitochondrion. trans-Dodec-2-enoyl-CoA reductase Fatty acid elongation in mitochondria EC:1.3.1.38, encoded by 100757202 or 100767445.
- ubiquinone-10 + dodecanoyl-coa (n-c12:0coa) -> ubiquinol-10 + trans-dodec-2-enoyl-coa in the mitochondrion. Acyl-CoA Oxidase, no gene assigned.
- NADP+ + tetradecanoyl-coa (n-c14:0coa) <-> H+ + NADPH + (2e)-tetradecenoyl coenzyme a in the mitochondrion. trans-Tetradec-2-enoyl-CoA reductase Fatty acid elongation in mitochondria EC:1.3.1.38, encoded by 100757202 or 100767445.
- h2o + tetradecanoyl-coa (n-c14:0coa) -> CoA + H+ + tetradecanoate (n-c14:0) in the mitochondrion. mitochondrial acyl-CoA thioesterase (C14:0), encoded by 100755154 or 100761882 or 100758652 or 100769809 or 100752371.
- h2o + CoA + NAD+ + FAD + tetradecanoyl-coa (n-c14:0coa) -> acetyl-coa + H+ + NADH + FADH2 + dodecanoyl-coa (n-c12:0coa) in the mitochondrion. Beta oxidation of long chain fatty acid, encoded by 100759026 and (100754654 or 100761491 or 100757947) and (100765829 or 100758239).
- ubiquinone-10 + tetradecanoyl-coa (n-c14:0coa) -> ubiquinol-10 + (2e)-tetradecenoyl coenzyme a in the mitochondrion. Acyl-CoA Oxidase, no gene assigned.
- FAD + palmitoyl-coa (n-c16:0coa) -> FADH2 + trans-hexadec-2-enoyl-coa in the mitochondrion. Palmitoyl Coenzyme A:Oxygen 2-Oxidoreductase, encoded by 100763159 or 100759026 or 100767527 or 100770943.
- h2o + trans-hexadec-2-enoyl-coa <-> (s)-3-hydroxyhexadecanoyl-coa in the mitochondrion. 3-hydroxyacyl-CoA dehydratase (n-C16:0), encoded by 100757947.
- NAD+ + (s)-3-hydroxyhexadecanoyl-coa -> H+ + NADH + 3-oxohexadecanoyl-coa in the mitochondrion. 3-hydroxyacyl-CoA dehydrogenase (n-C16:0), encoded by 100757689 or 100757947 or 100761491.
- 4 h2o + 4 CoA + 4 NAD+ + 3 FAD + trans-hexadec-2-enoyl-coa -> 4 acetyl-coa + 4 H+ + 4 NADH + 3 FADH2 + octanoyl-coa (n-c8:0coa) in the mitochondrion. Beta Oxidation Fatty Acid, encoded by 100763159 or 100774097.
- NADP+ + palmitoyl-coa (n-c16:0coa) <-> H+ + NADPH + trans-hexadec-2-enoyl-coa in the mitochondrion. Trans-Hexadec-2-Enoyl Coenzyme A Reductase, encoded by 100757202 or 100767445.
- h2o + trans-hexadec-2-enoyl-coa -> 3-hydroxyhexadecanoylcoa in the mitochondrion. (S)-3-Hydroxyhexadecanoyl-CoA hydro-lyase Fatty acid elongation in mitochondria / Fatty acid metabolism EC:4.2.1.17, encoded by 100757947 and 100754698 and 100754654.
- h2o + FAD + stearoyl-coa (n-c18:0coa) -> FADH2 + 3-hydroxyoctadecanoyl-coa(4-) in the mitochondrion. Fatty Acid Beta Oxidation (C18->C18Oh), Mitochondrial, encoded by (100759026 or 100767527) and 100757947.
- h2o + trans-octadec-2-enoyl-coa <-> 3-hydroxyoctadecanoyl-coa(4-) in the mitochondrion. 3-hydroxyacyl-CoA dehydratase (n-C18:0), encoded by 100757947.
- NAD+ + 3-hydroxyoctadecanoyl-coa(4-) -> H+ + NADH + 3-oxooctadecanoyl-coa(4-) in the mitochondrion. 3-hydroxyacyl-CoA dehydrogenase (n-C18:0), encoded by 100757947 or 100761491.
- CoA + 3-oxooctadecanoyl-coa(4-) -> acetyl-coa + palmitoyl-coa (n-c16:0coa) in the mitochondrion. acetyl-CoA C-acyltransferase (n-C18:0), encoded by 100765829 or 100758239.
- 3-hydroxyoctadecanoyl-coa(4-) [mitochondrion] <-> 3-hydroxyoctadecanoyl-coa(4-) [cytosol]. Transport of (S)-3-Hydroxyoctadecanoyl Coenzyme A from Mitochondria into the Cytosol, encoded by 100761641.
- l-carnitine + 3-hydroxyoctadecanoyl-coa(4-) <-> CoA + 3-hydroxyoctadecanoyl carnitine in the cytosol. Production of 3-Hydroxyoctadecanoylcarnitine, encoded by 100762166 or 100770034 or 100767138.
- 3-hydroxyoctadecanoyl-coa(4-) -> h2o + trans-octadec-2-enoyl-coa in the cytosol. Very-Long-Chain (3R)-3-Hydroxyacyl Coenzyme A Dehydratase, encoded by 100752449 or 100750940 or 100772448 or 100774830 or 100765668.
- h2o + trans-octadec-2-enoyl-coa -> H+ + CoA + elaidic acid in the cytosol. acyl-CoA thioesterase (C18:12), encoded by 100755154 or 100752371 or 100758652 or 100752768 or 100769809.
- atp c10h12n5o13p3 + CoA + elaidic acid -> amp c10h12n5o7p + diphosphate + trans-octadec-2-enoyl-coa in the cytosol. fatty-acid--CoA ligase, encoded by 100751492 or 100752583 or 100754767 or 100760496 or 100762894 or 100772169 or 100773126 or 100773264 or 100773414 or 100752129.
- H+ + NADH + o2 + trans-octadec-2-enoyl-coa -> 2 h2o + NAD+ + 6Z,9Z-octadecadienoyl-CoA in the cytosol. Fatty Acyl Coenzyme A Desaturase (N-C18:1CoA -> N-C18:2CoA), encoded by 100757464.
- h2o + 6Z,9Z-octadecadienoyl-CoA -> H+ + CoA + linoelaidic acid (all trans c18:2) in the cytosol. acyl-CoA thioesterase (C18:22), encoded by 100755154 or 100752371 or 100758652 or 100773433.
- atp c10h12n5o13p3 + CoA + linoelaidic acid (all trans c18:2) -> amp c10h12n5o7p + diphosphate + 6Z,9Z-octadecadienoyl-CoA in the cytosol. fatty-acid--CoA ligase, encoded by 100751492 or 100752583 or 100754767 or 100760496 or 100762894 or 100772169 or 100773126 or 100773264 or 100773414 or 100752129.
- H+ + malonyl coa c24h33n7o19p3s + 6Z,9Z-octadecadienoyl-CoA -> co2 + CoA + 3-oxo-eicosadienoyl coenzyme a in the cytosol. Very-Long-Chain 3-Oxoacyl Coenzyme A Synthase, encoded by 100753555 or 100767465 or 100774858 or 100774317 or 100754940 or 100763438 or 100764278.
- H+ + NADPH + 3-oxo-eicosadienoyl coenzyme a -> NADP+ + 3(s)-hydroxy-3-oxo-eicosadienoyl coenzyme a in the cytosol. Very-Long-Chain 3-Oxoacyl Coenzyme A Reductase, encoded by 100751291.
- 3(s)-hydroxy-3-oxo-eicosadienoyl coenzyme a -> h2o + trans,cis-2,8,11-eicosatrienoyl coenzyme a in the cytosol. Very-Long-Chain (3R)-3-Hydroxyacyl Coenzyme A Dehydratase, encoded by 100752449 or 100750940 or 100772448 or 100774830 or 100765668.
- H+ + NADPH + trans,cis-2,8,11-eicosatrienoyl coenzyme a -> NADP+ + 8z,11z-eicosadienoyl coenzyme a in the cytosol. Very-Long-Chain Enoyl Coenzyme A Reductase, encoded by 100761652 or 100767329.
- atp c10h12n5o13p3 + CoA + 8z,11z-eicosadienoic acid <-> amp c10h12n5o7p + diphosphate + 8z,11z-eicosadienoyl coenzyme a in the cytosol. Long-Chain-Fatty-Acid Coenzyme A Ligase, encoded by 100760496 or 100754767 or 100752583 or 100773126 or 100754190 or 100751492 or 100762894 or 100773264.
- h2o + 8z,11z-eicosadienoyl coenzyme a -> H+ + CoA + 8z,11z-eicosadienoic acid in the cytosol. Palmitoyl Coenzyme A Hydrolase, encoded by 100753222 or 100753824 or 100755154 or 100756252 or 100756541 or 100769525 or 100769809 or 100772859 or 100773433 or 118238884.
- H+ + o2 + NADPH + 8z,11z-eicosadienoyl coenzyme a -> 2 h2o + NADP+ + 5z,8z,11z-eicosatrienoyl coenzyme a in the cytosol. HMR 2365, encoded by 100757464 or 107977238 or 100757171.
- atp c10h12n5o13p3 + CoA + 5z,8z,11z-eicosatrienoic acid <-> amp c10h12n5o7p + H+ + diphosphate + 5z,8z,11z-eicosatrienoyl coenzyme a in the cytosol. Long-Chain-Fatty-Acid Coenzyme A Ligase, encoded by 100760496 or 100754767 or 100752583 or 100773126 or 100754190 or 100751492 or 100762894 or 100773264.
- h2o + 5z,8z,11z-eicosatrienoyl coenzyme a -> CoA + 5z,8z,11z-eicosatrienoic acid in the cytosol. Palmitoyl Coenzyme A Hydrolase, encoded by 100753222 or 100753824 or 100755154 or 100756252 or 100756541 or 100769525 or 100769809 or 100772859 or 100773433 or 118238884.
- l-carnitine + 5z,8z,11z-eicosatrienoyl coenzyme a <-> CoA + 5z,8z,11z-eicosatrienoylcarnitine in the cytosol. Carnitine O-Palmitoyltransferase, encoded by 100762166 or 100767138 or 100770034.
- l-carnitine + 8z,11z-eicosadienoyl coenzyme a <-> CoA + 8z,11z-eicosadienoylcarnitine in the cytosol. Carnitine O-Palmitoyltransferase, encoded by 100762166 or 100767138 or 100770034.
- l-carnitine + 6Z,9Z-octadecadienoyl-CoA <-> CoA + linoelaidyl carnitine in the cytosol. carnitine O-palmitoyltransferase, encoded by 100770034 or 100762166 or 100767138.
- linoelaidyl carnitine [cytosol] -> linoelaidyl carnitine [mitochondrion]. transport into the mitochondria (carnitine), encoded by 100765000.
- CoA + linoelaidyl carnitine -> l-carnitine + 6Z,9Z-octadecadienoyl-CoA in the mitochondrion. carnitine transferase, encoded by 100766757.
- FAD + 6Z,9Z-octadecadienoyl-CoA -> FADH2 + trans,trans,trans-2,9,12-octadecatrienoyl-coa in the mitochondrion. acyl-CoA dehydrogenase (n-6,C18:2), encoded by 100763159 or 100759026 or 100767527 or 100770943.
- h2o + trans,trans,trans-2,9,12-octadecatrienoyl-coa -> (3S)-3-Hydroxylinoleoyl-CoA in the mitochondrion. 3-hydroxyacyl-CoA dehydratase (n-6,C18:2), encoded by 100757947.
- NAD+ + (3S)-3-Hydroxylinoleoyl-CoA -> H+ + NADH + 3-oxo-(9E,12E)-octadecadienoyl-CoA in the mitochondrion. 3-hydroxyacyl-CoA dehydrogenase (n-6,C18:2), encoded by 100757689 or 100757947 or 100761491.
- CoA + 3-oxo-(9E,12E)-octadecadienoyl-CoA -> acetyl-coa + trans7,10-hexadecadienoyl coenzyme a in the mitochondrion. acetyl-CoA C-acyltransferase (n-6,C18:2), encoded by 100765829 or 100758239.
- FAD + trans7,10-hexadecadienoyl coenzyme a -> FADH2 + trans,trans,trans-2,7,10-hexadecatrienoyl-coa in the mitochondrion. acyl-CoA dehydrogenase (n-6,C16:2), encoded by 100763159 or 100759026 or 100767527 or 100770943.
- h2o + trans,trans,trans-2,7,10-hexadecatrienoyl-coa -> (S)-3-Hydroxy-7Z,10Z-Hexadecadienoyl-CoA in the mitochondrion. 3-hydroxyacyl-CoA dehydratase (n-6,C16:2), encoded by 100757947.
- NAD+ + (S)-3-Hydroxy-7Z,10Z-Hexadecadienoyl-CoA -> H+ + NADH + 3-Oxo-7Z,10Z-Hexadecadienoyl-CoA in the mitochondrion. 3-hydroxyacyl-CoA dehydrogenase (n-6,C16:2), encoded by 100757689 or 100757947 or 100761491.
- CoA + 3-Oxo-7Z,10Z-Hexadecadienoyl-CoA -> acetyl-coa + trans5,8tetradecadienoyl coenzyme a in the mitochondrion. acetyl-CoA C-acyltransferase (n-6,C16:2), encoded by 100765829 or 100758239.
- FAD + trans5,8tetradecadienoyl coenzyme a -> FADH2 + trans,trans,trans-2,5,8-tetradecatrienoyl-coa in the mitochondrion. acyl-CoA dehydrogenase (n-6,C14:2), encoded by 100763159 or 100759026 or 100767527 or 100770943.
- h2o + trans,trans,trans-2,5,8-tetradecatrienoyl-coa -> (S)-3-hydroxy-(5E,8E)-tetradecadienoyl-CoA in the mitochondrion. 3-hydroxyacyl-CoA dehydratase (n-6,C14:2), encoded by 100757947.
- NAD+ + (S)-3-hydroxy-(5E,8E)-tetradecadienoyl-CoA -> H+ + NADH + (S)-3-hydroxy-(5E,8E)-tetradecadienoyl-CoA in the mitochondrion. 3-hydroxyacyl-CoA dehydrogenase (n-6,C14:2), encoded by 100757689 or 100757947 or 100761491.
- CoA + (S)-3-hydroxy-(5E,8E)-tetradecadienoyl-CoA -> acetyl-coa + trans 3,6 dodecadienoyl coenzyme a in the mitochondrion. acetyl-CoA C-acyltransferase (n-6,C14:2), encoded by 100765829 or 100758239.
- trans 3,6 dodecadienoyl coenzyme a <-> trans 2,6 dodecadienoyl coenzyme a in the mitochondrion. Dodecenoyl-CoA isomerase (n-6,C12:2), encoded by 100774222.
- h2o + trans 2,6 dodecadienoyl coenzyme a -> (3s)-3-hydroxydodec-cis-6-enoyl-coa in the mitochondrion. 3-hydroxyacyl-CoA dehydratase (n-6,C12:1), encoded by 100757947.
- (S)-3-hydroxy-(5E,8E)-tetradecadienoyl-CoA [mitochondrion] <-> (S)-3-hydroxy-(5E,8E)-tetradecadienoyl-CoA [cytosol]. Transport of 3-Hydroxytetradeca Dienoyl Coenzyme A from Mitochondria into Cytosol, encoded by 100761641.
- l-carnitine + (S)-3-hydroxy-(5E,8E)-tetradecadienoyl-CoA <-> CoA + 3-hydroxy trans5,8tetradecadienoyl carnitine in the cytosol. Production of 3-Hydroxytetradeca Dienoyl Carnitine, encoded by 100762166 or 100770034 or 100767138.
- (S)-3-Hydroxy-7Z,10Z-Hexadecadienoyl-CoA [mitochondrion] <-> (S)-3-Hydroxy-7Z,10Z-Hexadecadienoyl-CoA [cytosol]. Transport of 3-Hydroxy Trans7, 10-Hexadecadienoylcoa from Mitochondria into Cytosol, encoded by 100761641.
- l-carnitine + (S)-3-Hydroxy-7Z,10Z-Hexadecadienoyl-CoA <-> CoA + 3-hydroxy trans7,10-hexadecadienoyl carnitine in the cytosol. Production of 3-Hydroxy Hexadecadienoyl Carnitine, encoded by 100762166 or 100770034 or 100767138.
- h2o + trans7,10-hexadecadienoyl coenzyme a -> CoA + H+ + 7z,10z-hexadecadienoic acid in the mitochondrion. Hydrolysis of Trans7, 10-Hexadecadienoylcoa to 7Z, 10Z-Hexadecadienoic Acid, encoded by 100758652.
- NAD+ + (3S)-3-Hydroxylinoleoyl-CoA -> H+ + NADH + 3-oxolinoleoyl-coa; 3-oxo-(9z,12z)-9,12-octadecadienoyl coa in the mitochondrion. 3-hydroxyacyl-CoA dehydrogenase (n-6,C18:2), encoded by 100757947.
- CoA + 3-oxolinoleoyl-coa; 3-oxo-(9z,12z)-9,12-octadecadienoyl coa -> acetyl-coa + cis,cis-palmito-7,10-dienoyl coenzyme a in the mitochondrion. acetyl-CoA C-acyltransferase (n-6,C18:2), encoded by 100765829 or 100758239.
- h2o + CoA + NAD+ + FAD + cis,cis-palmito-7,10-dienoyl coenzyme a -> acetyl-coa + H+ + NADH + FADH2 + cis,cis-myristo-5,8-dienoyl coenzyme a in the mitochondrion. Beta oxidation of fatty acid, encoded by (100767527 or 100759026) and 100757947 and 100758239.
- FAD + cis,cis-palmito-7,10-dienoyl coenzyme a -> FADH2 + trans,cis,cis-2,7,10-hexadecatrienoyl-coa in the mitochondrion. acyl-CoA dehydrogenase (n-6,C16:2), encoded by 100759026 or 100767527 or 100770943.
- h2o + trans,cis,cis-2,7,10-hexadecatrienoyl-coa <-> (3S)-3-Hydroxy-cis,cis-palmito-7,10-dienoyl-CoA in the mitochondrion. 3-hydroxyacyl-CoA dehydratase (n-6,C16:2), encoded by 100757947.
- NAD+ + (3S)-3-Hydroxy-cis,cis-palmito-7,10-dienoyl-CoA -> H+ + NADH + 3-oxo-(7Z,10Z)-hexadecadienoyl-CoA in the mitochondrion. 3-hydroxyacyl-CoA dehydrogenase (n-6,C16:2), encoded by 100757947.
- CoA + 3-oxo-(7Z,10Z)-hexadecadienoyl-CoA -> acetyl-coa + cis,cis-myristo-5,8-dienoyl coenzyme a in the mitochondrion. acetyl-CoA C-acyltransferase (n-6,C16:2), encoded by 100765829 or 100758239.
- h2o + trans,cis,cis-2,9,12-octadecatrienoyl coenzyme a <-> (3S)-3-Hydroxylinoleoyl-CoA in the mitochondrion. 3-hydroxyacyl-CoA dehydratase (n-6,C18:2), encoded by 100757947.
- 8 h2o + 8 CoA + 8 NAD+ + 6 FAD + 6Z,9Z-octadecadienoyl-CoA -> 9 acetyl-coa + 8 H+ + 8 NADH + 6 FADH2 in the mitochondrion. Enoyl Coenzyme A Hydratase, encoded by 100757689 or 100767527 or 100759026 or 100763159 or 100754654 or 100758239 or 100765829 or 100770943.
- l-carnitine + trans-octadec-2-enoyl-coa <-> CoA + elaidic carnitine in the cytosol. carnitine O-palmitoyltransferase, encoded by 100767138 or 100770034 or 100762166.
- elaidic carnitine [cytosol] -> elaidic carnitine [mitochondrion]. transport into the mitochondria (carnitine), encoded by 100765000.
- CoA + elaidic carnitine -> l-carnitine + trans-octadec-2-enoyl-coa in the mitochondrion. carnitine fatty-acyl transferase (elaidic carnitine), encoded by 100766757.
- h2o + trans-octadec-2-enoyl-coa -> CoA + H+ + elaidate in the mitochondrion. mitochondrial acyl-CoA thioesterase (C18:12), encoded by 100755154 or 100752371 or 100758652 or 100769809 or 100769525.
- h2o + CoA + NAD+ + FAD + trans-octadec-2-enoyl-coa -> acetyl-coa + H+ + NADH + FADH2 + 7e-hexadecenoyl coenzyme a in the mitochondrion. Beta oxidation fatty acid, encoded by (100759026 or 100767527) and 100757947 and 100758239.
- h2o + CoA + NAD+ + FAD + 7e-hexadecenoyl coenzyme a -> acetyl-coa + H+ + NADH + FADH2 + (5E)-tetradecenoyl-CoA in the mitochondrion. Beta oxidation fatty acid, encoded by (100767527 or 100759026) and 100757947 and 100758239.
- h2o + CoA + NAD+ + FAD + (5E)-tetradecenoyl-CoA -> acetyl-coa + H+ + NADH + FADH2 + (3e)c12:1 fatty acyl-coa, derived from c18:1 in the mitochondrion. Beta oxidation fatty acid, encoded by 100759026 and 100757947 and 100758239.
- h2o + CoA + NAD+ + (3e)c12:1 fatty acyl-coa, derived from c18:1 -> acetyl-coa + H+ + NADH + decanoyl-coa (n-c10:0coa) in the mitochondrion. Beta oxidation fatty acid, encoded by (100774222 or 100773350 or 100763456) and 100757947 and 100758239.
- l-carnitine + 9e-octadecenoic acid <-> CoA + elaidic carnitine in the cytosol. Carnitine O-Palmitoyltransferase, encoded by 100762166 or 100767138 or 100770034.
- H+ + NADPH + trans-octadec-2-enoyl-coa <-> NADP+ + stearoyl-coa (n-c18:0coa) in the cytosol. RE0583, no gene assigned.
- l-carnitine + stearoyl-coa (n-c18:0coa) <-> CoA + stearoylcarnitine in the cytosol. production of stearoylcarnitine, encoded by 100767138 or 100770034 or 100762166.
- stearoylcarnitine [cytosol] -> stearoylcarnitine [mitochondrion]. C180 transport into the mitochondria, encoded by 100765000.
- CoA + stearoylcarnitine -> l-carnitine + stearoyl-coa (n-c18:0coa) in the mitochondrion. carnitine O-stearoyl transferase, encoded by 100766757.
- FAD + stearoyl-coa (n-c18:0coa) -> FADH2 + trans-octadec-2-enoyl-coa in the mitochondrion. acyl-CoA dehydrogenase (n-C18:0), encoded by 100763159 or 100759026 or 100767527 or 100770943.
- h2o + stearoyl-coa (n-c18:0coa) -> CoA + H+ + octadecanoate (n-c18:0) in the mitochondrion. mitochondrial acyl-CoA thioesterase (C18:0) (EC 3.1.2.2), encoded by 100755154 or 100752768 or 100761882 or 100758652.
- H+ + NADH + o2 + stearoyl-coa (n-c18:0coa) -> 2 h2o + NAD+ + octadecenoyl-coa (n-c18:1coa) in the cytosol. stearoyl-CoA desaturase (n-C18:0CoA -> n-C18:1CoA), encoded by 100750890.
- l-carnitine + octadecenoyl-coa (n-c18:1coa) <-> CoA + octadecenoyl carnitine in the cytosol. transport of Octadecenoyl-CoA into mitochondrial matrix, encoded by 100767138 or 100770034 or 100762166.
- octadecenoyl carnitine [cytosol] -> octadecenoyl carnitine [mitochondrion]. C181 transport into the mitochondria, encoded by 100765000.
- CoA + octadecenoyl carnitine -> l-carnitine + octadecenoyl-coa (n-c18:1coa) in the mitochondrion. transport of Octadecenoyl-CoA into mitochondrial matrix, encoded by 100766757.
- h2o + CoA + NAD+ + FAD + octadecenoyl-coa (n-c18:1coa) -> acetyl-coa + H+ + NADH + FADH2 + 7z-hexadecenoyl coenzyme a in the mitochondrion. Beta oxidation fatty acid, encoded by (100759026 or 100767527) and 100757947 and 100758239.
- h2o + CoA + NAD+ + FAD + 7z-hexadecenoyl coenzyme a -> acetyl-coa + H+ + NADH + FADH2 + (5Z)-tetradecenoyl-CoA(4-) in the mitochondrion. Beta oxidation fatty acid, encoded by (100767527 or 100759026) and 100757947 and 100758239.
- FAD + (5Z)-tetradecenoyl-CoA(4-) -> FADH2 + trans,cis-myristo-2,5-dienoyl coenzyme a in the mitochondrion. acyl-CoA dehydrogenase (n-5,C14:1), encoded by 100763159 or 100759026 or 100767527 or 100770943.
- h2o + trans,cis-myristo-2,5-dienoyl coenzyme a <-> (3S,5Z)-3-hydroxytetradec-5-enoyl-CoA(4-) in the mitochondrion. 3-hydroxyacyl-CoA dehydratase (n-5,C14:1), encoded by 100757947.
- NAD+ + (3S,5Z)-3-hydroxytetradec-5-enoyl-CoA(4-) -> H+ + NADH + 3-oxomyrist-5-enoyl coenzyme a in the mitochondrion. 3-hydroxyacyl-CoA dehydrogenase (n-5,C14:1), encoded by 100757947.
- CoA + 3-oxomyrist-5-enoyl coenzyme a -> acetyl-coa + 3Z-dodecenoyl-CoA in the mitochondrion. acetyl-CoA C-acyltransferase (n-5,C14:1), encoded by 100765829 or 100758239.
- FAD + 7z-hexadecenoyl coenzyme a -> FADH2 + trans,cis-hexadeca-2,7-dienoyl coenzyme a in the mitochondrion. acyl-CoA dehydrogenase (n-7,C16:1), encoded by 100759026 or 100767527 or 100770943.
- h2o + trans,cis-hexadeca-2,7-dienoyl coenzyme a <-> (s)-3-hydroxy-7-hexadecenoyl coenzyme a in the mitochondrion. 3-hydroxyacyl-CoA dehydratase (n-7,C16:1), encoded by 100757947.
- NAD+ + (s)-3-hydroxy-7-hexadecenoyl coenzyme a -> H+ + NADH + (7Z)-3-oxohexadecenoyl-CoA(4-) in the mitochondrion. 3-hydroxyacyl-CoA dehydrogenase (n-7,C16:1), encoded by 100757947.
- CoA + (7Z)-3-oxohexadecenoyl-CoA(4-) -> acetyl-coa + (5Z)-tetradecenoyl-CoA(4-) in the mitochondrion. acetyl-CoA C-acyltransferase (n-7,C16:1), encoded by 100765829 or 100758239.
- FAD + octadecenoyl-coa (n-c18:1coa) -> FADH2 + (2E,9Z)-octadecadienoyl-CoA(4-) in the mitochondrion. Long-Chain-Acyl Coenzyme A Dehydrogenase, encoded by 100759026 or 100770943.
- h2o + (2E,9Z)-octadecadienoyl-CoA(4-) -> (s)-3-hydroxy-11-cis-octadecenoyl coenzyme a in the mitochondrion. Enoyl Coenzyme A Hydratase, encoded by 100757947 or 100754654.
- NAD+ + (s)-3-hydroxy-11-cis-octadecenoyl coenzyme a -> H+ + NADH + (11Z)-3-oxooctadecenoyl-CoA in the mitochondrion. 3-Hydroxyacyl Coenzyme A Dehydrogenase, encoded by 100757689 or 100757947 or 100761491.
- CoA + (11Z)-3-oxooctadecenoyl-CoA -> acetyl-coa + hexadec-2-enoyl-CoA in the mitochondrion. Acetyl Coenzyme A C-Acyltransferase, encoded by 100757947 or 100758239 or 100765829.
- FAD + hexadec-2-enoyl-CoA <-> FADH2 + trans,cis-hexadeca-2,9-dienoyl coenzyme a in the mitochondrion. acyl-CoA dehydrogenase (n-9,C16:1), encoded by 100763159 or 100759026 or 100767527 or 100770943.
- h2o + trans,cis-hexadeca-2,9-dienoyl coenzyme a <-> (S)-3-hydroxy-(9Z)-hexadecenoyl-CoA in the mitochondrion. 3-hydroxyacyl-CoA dehydratase (n-9,C16:1), encoded by 100754654 or 100757947 or 100754698.
- NAD+ + (S)-3-hydroxy-(9Z)-hexadecenoyl-CoA <-> H+ + NADH + 3-ketopalmitoleoyl-CoA in the mitochondrion. 3-hydroxyacyl-CoA dehydrogenase (n-9,C16:1), encoded by 100757947 or 100754698 or 100761491 or 100757689 or 100758239.
- (S)-3-hydroxy-(9Z)-hexadecenoyl-CoA [mitochondrion] <-> (S)-3-hydroxy-(9Z)-hexadecenoyl-CoA [cytosol]. Transport of 3-Hydroxyhexadecenoylcoa from Mitochondria into the Cytosol, encoded by 100761641.
- l-carnitine + (S)-3-hydroxy-(9Z)-hexadecenoyl-CoA <-> CoA + 3-hydroxyhexadecenoylcarnitine in the cytosol. Production of 3-Hydroxyhexadecenoylcarnitine, encoded by 100762166 or 100770034 or 100767138.
- NAD+ + (S)-3-hydroxy-(9Z)-hexadecenoyl-CoA <-> H+ + NADH + 3-ketopalmitoleoyl-CoA in the cytosol. RE2908, no gene assigned.
- h2o + hexadec-2-enoyl-CoA -> CoA + H+ + hexadecenoate (n-c16:1) in the mitochondrion. mitochondrial acyl-CoA thioesterase (C16:1), encoded by 100755154 or 100761882 or 100758652 or 100769809 or 100769525 or 100752371.
- CoA + atp c10h12n5o13p3 + hexadecenoate (n-c16:1) -> amp c10h12n5o7p + diphosphate + hexadec-2-enoyl-CoA in the mitochondrion. Long-Chain-Fatty-Acid- Coenzyme A Ligase, encoded by 100752583.
- h2o + CoA + NAD+ + hexadec-2-enoyl-CoA -> acetyl-coa + H+ + NADH + tetradecanoyl-coa (n-c14:0coa) in the mitochondrion. Beta oxidation fatty acid, encoded by 100757947 and 100758239.
- (s)-3-hydroxy-11-cis-octadecenoyl coenzyme a [mitochondrion] <-> (s)-3-hydroxy-11-cis-octadecenoyl coenzyme a [cytosol]. Transport of 3-Hydroxyoctadecenoylcoa from Mitochondria into the Cytosol, encoded by 100761641.
- l-carnitine + (s)-3-hydroxy-11-cis-octadecenoyl coenzyme a <-> CoA + 3-hydroxy-octadecenoyl carnitine in the cytosol. Production of 3-Hydroxyoctadecenoylcarnitinec, encoded by 100762166 or 100770034 or 100767138.
- h2o + (2E,9Z)-octadecadienoyl-CoA(4-) <-> (S)-3-hyroxy-(9Z)-octadecenoyl-CoA in the mitochondrion. 3-hydroxyacyl-CoA dehydratase (n-c18:1(n-7)), encoded by 100757947 or 100754654 or 100754698.
- NAD+ + (S)-3-hyroxy-(9Z)-octadecenoyl-CoA -> H+ + NADH + 3-oxo-(9Z)-octadecenoyl-CoA in the mitochondrion. 3-hydroxyacyl-CoA dehydrogenase (n-c18:1(n-7)), encoded by 100757947 or 100754698 or 100761491 or 100757689 or 100758239.
- CoA + 3-oxo-(9Z)-octadecenoyl-CoA -> acetyl-coa + 7z-hexadecenoyl coenzyme a in the mitochondrion. acetyl-CoA C-acyltransferase (n-9,C18:1), encoded by 100765829 or 100758239.
- CoA + 3-oxo-(9Z)-octadecenoyl-CoA -> acetyl-coa + hexadec-2-enoyl-CoA in the mitochondrion. acetyl-CoA C-acyltransferase (n-c18:1(n-7)), encoded by 100765829 or 100758239 or 100757558.
- l-carnitine + 13z-octadecenoyl coenzyme a <-> CoA + octadecenoyl carnitine in the cytosol. Carnitine O-Palmitoyltransferase, encoded by 100762166 or 100767138 or 100770034.
- H+ + NADH + o2 + octadecenoyl-coa (n-c18:1coa) -> 2 h2o + NAD+ + 6Z,9Z-octadecadienoyl-CoA in the cytosol. Fatty Acyl Coenzyme A Desaturase (N-C18:1CoA -> N-C18:2CoA), encoded by 100757464.
- H+ + o2 + NADPH + octadecenoyl-coa (n-c18:1coa) -> 2 h2o + NADP+ + 6Z,9Z-octadecadienoyl-CoA in the cytosol. HMR 2359, encoded by 100757464 or 107977238 or 100757171.
- H+ + octadecenoyl-coa (n-c18:1coa) + malonyl coa c24h33n7o19p3s -> co2 + CoA + (11Z)-3-oxoicosa-11-enoyl-CoA in the cytosol. RE3224, encoded by 100774858 or 100763438 or 100753555 or 100764278.
- H+ + NADPH + (11Z)-3-oxoicosa-11-enoyl-CoA <-> NADP+ + 3(s)-hydroxy-11-cis-eicosenoyl-coa in the cytosol. RE3227, no gene assigned.
- 3(s)-hydroxy-11-cis-eicosenoyl-coa <-> h2o + trans,cis-2,11-eicosadienoyl-coa in the cytosol. RE3228, no gene assigned.
- H+ + NADPH + trans,cis-2,11-eicosadienoyl-coa <-> NADP+ + 11-cis-eicosenoyl-coa in the cytosol. RE3229, no gene assigned.
- atp c10h12n5o13p3 + CoA + 11-cis-eicosenoate <-> amp c10h12n5o7p + diphosphate + 11-cis-eicosenoyl-coa in the cytosol. Long-Chain-Fatty-Acid Coenzyme A Ligase, encoded by 100760496 or 100754767 or 100752583 or 100773126 or 100754190 or 100751492 or 100762894 or 100773264.
- l-carnitine + 11-cis-eicosenoyl-coa <-> CoA + eicosenoylcarnitine(9) in the cytosol. Carnitine O-Palmitoyltransferase, encoded by 100762166 or 100767138 or 100770034.
- H+ + malonyl coa c24h33n7o19p3s + 11-cis-eicosenoyl-coa -> co2 + CoA + 3-oxo-13cis-docosenoyl-coa in the cytosol. RE3225, encoded by 100774858 or 100763438 or 100753555 or 100764278.
- H+ + NADPH + 3-oxo-13cis-docosenoyl-coa <-> NADP+ + 3(s)-hydroxy-13cis-docosenoyl-coa in the cytosol. RE3230, no gene assigned.
- 3(s)-hydroxy-13cis-docosenoyl-coa <-> h2o + trans,cis-2,13-docosadienoyl-coa in the cytosol. RE3231, no gene assigned.
- H+ + NADPH + trans,cis-2,13-docosadienoyl-coa <-> NADP+ + Docosenoyl-CoA in the cytosol. RE3232, no gene assigned.
- l-carnitine + Docosenoyl-CoA <-> CoA + docosenoylcarnitine in the cytosol. Carnitine O-Palmitoyltransferase, encoded by 100762166 or 100767138 or 100770034.
- H+ + Docosenoyl-CoA + malonyl coa c24h33n7o19p3s -> co2 + CoA + 3-oxo-cis-15-tetracosaenoyl-coa in the cytosol. RE3226, encoded by 100774858 or 100763438 or 100753555 or 100764278.
- H+ + NADPH + 3-oxo-cis-15-tetracosaenoyl-coa <-> NADP+ + 3(s)-hydroxy-cis-15-tetracosaenoyl-coa in the cytosol. RE3234, no gene assigned.
- 3(s)-hydroxy-cis-15-tetracosaenoyl-coa <-> h2o + trans,cis-2,15-tetracosadienoyl-coa in the cytosol. RE3235, no gene assigned.
- H+ + NADPH + trans,cis-2,15-tetracosadienoyl-coa <-> NADP+ + nervonyl coenzyme a in the cytosol. RE3236, no gene assigned.
- H+ + nervonyl coenzyme a + malonyl coa c24h33n7o19p3s -> co2 + CoA + 3-oxo-hexacosenoyl coenzyme a in the cytosol. Very-Long-Chain 3-Oxoacyl Coenzyme A Synthase, encoded by 100753555 or 100767465 or 100774858 or 100774317 or 100754940 or 100763438 or 100764278.
- H+ + NADPH + 3-oxo-hexacosenoyl coenzyme a -> NADP+ + 3(s)-hydroxy-hexacosenoyl coenzyme a in the cytosol. Very-Long-Chain 3-Oxoacyl Coenzyme A Reductase, encoded by 100751291.
- 3(s)-hydroxy-hexacosenoyl coenzyme a -> h2o + trans,cis-2,17-hexacosadienoyl coenzyme a in the cytosol. Very-Long-Chain (3R)-3-Hydroxyacyl Coenzyme A Dehydratase, encoded by 100752449 or 100750940 or 100772448 or 100774830 or 100765668.
- H+ + NADPH + trans,cis-2,17-hexacosadienoyl coenzyme a -> NADP+ + 17z-hexacosenoyl coenzyme a in the cytosol. Very-Long-Chain Enoyl Coenzyme A Reductase, encoded by 100761652 or 100767329.
- atp c10h12n5o13p3 + CoA + 17z-hexacosenoic acid <-> amp c10h12n5o7p + diphosphate + 17z-hexacosenoyl coenzyme a in the cytosol. Long-Chain-Fatty-Acid Coenzyme A Ligase, encoded by 100760496 or 100754767 or 100752583 or 100773126 or 100754190 or 100751492 or 100762894 or 100773264.
- h2o + 17z-hexacosenoyl coenzyme a -> H+ + CoA + 17z-hexacosenoic acid in the cytosol. Palmitoyl Coenzyme A Hydrolase, encoded by 100753222 or 100753824 or 100755154 or 100756252 or 100756541 or 100769525 or 100769809 or 100772859 or 100773433 or 118238884.
- l-carnitine + nervonyl coenzyme a <-> CoA + nervonyl carnitine; cis-15-tetracosenoyl carnitin 24:1 cis, in the cytosol. carnitine O-palmitoyltransferase, encoded by 100767138 or 100770034 or 100762166.
- nervonyl carnitine; cis-15-tetracosenoyl carnitin 24:1 cis, [cytosol] -> nervonyl carnitine; cis-15-tetracosenoyl carnitin 24:1 cis, [mitochondrion]. transport into the mitochondria (carnitine), encoded by 100765000.
- CoA + nervonyl carnitine; cis-15-tetracosenoyl carnitin 24:1 cis, -> l-carnitine + nervonyl coa; (z)-tetracos-15-enoyl coa in the mitochondrion. carnitine transferase, encoded by 100766757.
- h2o + nervonyl coenzyme a -> H+ + CoA + nervonic acid in the cytosol. acyl-coenzyme A thioesterase (n-C24:1CoA), encoded by 100755154 or 100752371 or 100758652 or 100773433.
- atp c10h12n5o13p3 + CoA + nervonic acid -> amp c10h12n5o7p + diphosphate + nervonyl coenzyme a in the cytosol. fatty-acid--CoA ligase, encoded by 100774950 or 100754190 or 100752129 or 100765865 or 100765567 or 100774029.
- h2o + Docosenoyl-CoA <-> H+ + CoA + 13z)-13-docosenoic acid in the cytosol. acyl-coenzyme A thioesterase (n-C22:1CoA), encoded by 100755154 or 100752371 or 100758652 or 100773433.

Subsystem: FATTY ACID METABOLISM